One subsystem of EMBL GEMs Weissella viridescens DSM 20410, a genome-scale metabolic model of Weissella viridescens DSM 20410: 46 reactions and 16 genes.
The model file names no subsystems; reactions are grouped by the subsystem or pathway that their identifiers have in BiGG, VMH, KEGG or MetaCyc, so a group may be only a fragment of its pathway.

1. 2-Acyl-sn-glycero-3-phosphatidate (n-C12:0) transporter via facilitated diffusion (periplasm)
   2-dodecanoyl-sn-glycerol 3-phosphate [periplasm] → 2-dodecanoyl-sn-glycerol 3-phosphate [cytosol]

2. 2-Acyl-sn-glycero-3-phosphatidate (n-C14:0) transporter via facilitated diffusion (periplasm)
   2-tetradecanoyl-sn-glycerol 3-phosphate [periplasm] → 2-tetradecanoyl-sn-glycerol 3-phosphate [cytosol]

3. 2-Acyl-sn-glycero-3-phosphatidate (n-C16:0) transporter via facilitated diffusion (periplasm)
   2-hexadecanoyl-sn-glycerol 3-phosphate [periplasm] → 2-hexadecanoyl-sn-glycerol 3-phosphate [cytosol]

4. 2-Acyl-sn-glycero-3-phosphatidate (n-C18:0) transporter via facilitated diffusion (periplasm)
   2-octadecanoyl-sn-glycerol 3-phosphate [periplasm] → 2-octadecanoyl-sn-glycerol 3-phosphate [cytosol]

5. 2-Acyl-sn-glycero-3-phosphatidate (n-C18:1) transporter via facilitated diffusion (periplasm)
   2-octadec-11-enoyl-sn-glycerol 3-phosphate [periplasm] → 2-octadec-11-enoyl-sn-glycerol 3-phosphate [cytosol]

6. 2-Acyl-sn-glycero-3-phosphoethanolamine (n-C12:0) transporter via facilitated diffusion (periplasm)
   2-Acyl-sn-glycero-3-phosphoethanolamine (n-C12:0) [periplasm] → 2-Acyl-sn-glycero-3-phosphoethanolamine (n-C12:0) [cytosol]

7. 2-Acyl-sn-glycero-3-phosphoethanolamine (n-C14:0) transporter via facilitated diffusion (periplasm)
   2-Acyl-sn-glycero-3-phosphoethanolamine (n-C14:0) [periplasm] → 2-Acyl-sn-glycero-3-phosphoethanolamine (n-C14:0) [cytosol]

8. 2-Acyl-sn-glycero-3-phosphoethanolamine (n-C14:1) transporter via facilitated diffusion (periplasm)
   2-Acyl-sn-glycero-3-phosphoethanolamine (n-C14:1) [periplasm] → 2-Acyl-sn-glycero-3-phosphoethanolamine (n-C14:1) [cytosol]

9. 2-Acyl-sn-glycero-3-phosphoethanolamine (n-C16:0) transporter via facilitated diffusion (periplasm)
   2-Acyl-sn-glycero-3-phosphoethanolamine (n-C16:0) [periplasm] → 2-Acyl-sn-glycero-3-phosphoethanolamine (n-C16:0) [cytosol]

10. 2-Acyl-sn-glycero-3-phosphoethanolamine (n-C18:0) transporter via facilitated diffusion (periplasm)
   2-Acyl-sn-glycero-3-phosphoethanolamine (n-C18:0) [periplasm] → 2-Acyl-sn-glycero-3-phosphoethanolamine (n-C18:0) [cytosol]

11. 2-Acyl-sn-glycero-3-phosphoethanolamine (n-C18:1) transporter via facilitated diffusion (periplasm)
   2-Acyl-sn-glycero-3-phosphoethanolamine (n-C18:1) [periplasm] → 2-Acyl-sn-glycero-3-phosphoethanolamine (n-C18:1) [cytosol]

12. 2-Acyl-sn-glycero-3-phosphoglycerol (n-C16:1) transporter via facilitated diffusion (periplasm)
   2-Acyl-sn-glycero-3-phosphoglycerol (n-C16:1) [periplasm] → 2-Acyl-sn-glycero-3-phosphoglycerol (n-C16:1) [cytosol]

13. 2DHGLCNkt tpp
   H+ [periplasm] + 2-Dehydro-D-gluconate [periplasm] → H+ [cytosol] + 2-Dehydro-D-gluconate [cytosol]

14. Adenine transport via proton symport (reversible) (periplasm)
   Adenine [periplasm] + H+ [periplasm] ⇌ Adenine [cytosol] + H+ [cytosol]
   Genes: WP_057746140.1

15. L-alanine transport in via proton symport (periplasm)
   L-Alanine [periplasm] + H+ [periplasm] → L-Alanine [cytosol] + H+ [cytosol]
   Genes: WP_057743912.1 or WP_057744508.1

16. L-arginine transport via ABC system (periplasm), EC 3.6.3.21
   ATP [cytosol] + H2O [cytosol] + L-Arginine [periplasm] → ADP [cytosol] + L-Arginine [cytosol] + H+ [cytosol] + Phosphate [cytosol]
   Genes: WP_057745518.1 and WP_057746959.1

17. Beta-alanine transport in via proton symport (periplasm)
   Beta-Alanine [periplasm] + H+ [periplasm] → Beta-Alanine [cytosol] + H+ [cytosol]
   Genes: WP_057743912.1 or WP_057744508.1

18. Calcium transport via ABC system (periplasm), EC 3.6.3.8
   ATP [cytosol] + H2O [cytosol] + Calcium [periplasm] → ADP [cytosol] + Calcium [cytosol] + H+ [cytosol] + Phosphate [cytosol]
   Genes: WP_057743845.1

19. L-carnitine outward transport (H+ antiport)
   L-Carnitine [periplasm] + H+ [periplasm] ⇌ L-Carnitine [cytosol] + H+ [cytosol]

20. L-cysteine export via ABC system (cytoplasm to periplasm), EC 3.6.3.21
   ATP [cytosol] + L-Cysteine [cytosol] + H2O [cytosol] → ADP [cytosol] + H+ [cytosol] + Phosphate [cytosol] + L-Cysteine [periplasm]
   Genes: WP_057745966.1 and WP_057745969.1

21. D-alanine transport in via proton symport (periplasm)
   D-Alanine [periplasm] + H+ [periplasm] → D-Alanine [cytosol] + H+ [cytosol]
   Genes: WP_057743912.1 or WP_057744508.1

22. D-arabinose transport via proton antiport (periplasm)
   H+ [periplasm] + D Arabinose [cytosol] → H+ [cytosol] + D Arabinose [periplasm]
   Genes: WP_057746295.1

23. D-serine transport in via proton symport (periplasm)
   H+ [periplasm] + D-Serine [periplasm] → H+ [cytosol] + D-Serine [cytosol]
   Genes: WP_057743912.1 or WP_057744508.1

24. Iron(II) transport out via antiport (periplasm)
   Fe2+ [cytosol] + H+ [periplasm] + Potassium [periplasm] → H+ [cytosol] + Potassium [cytosol] + Fe2+ [periplasm]

25. Glycine transport in via proton symport (periplasm)
   Glycine [periplasm] + H+ [periplasm] → Glycine [cytosol] + H+ [cytosol]
   Genes: WP_057743912.1 or WP_057744508.1

26. H2O transport via diffusion (periplasm)
   H2O [periplasm] ⇌ H2O [cytosol]
   Genes: WP_057743699.1 (can also be spontaneous)

27. L-histidine transport via ABC system (periplasm), EC 3.6.3.21
   ATP [cytosol] + H2O [cytosol] + L-Histidine [periplasm] → ADP [cytosol] + H+ [cytosol] + L-Histidine [cytosol] + Phosphate [cytosol]
   Genes: WP_057745518.1 and WP_057746959.1

28. L-lysine transport via ABC system (periplasm), EC 3.6.3.21
   ATP [cytosol] + H2O [cytosol] + L-Lysine [periplasm] → ADP [cytosol] + H+ [cytosol] + L-Lysine [cytosol] + Phosphate [cytosol]
   Genes: WP_057745518.1 and WP_057746959.1

29. L-lysine transport in via proton symport (periplasm)
   H+ [periplasm] + L-Lysine [periplasm] → H+ [cytosol] + L-Lysine [cytosol]
   Genes: WP_057746067.1

30. Phosphatidate transport via ABC system (n-C12:0, periplasm)
   ATP [cytosol] + H2O [cytosol] + 1,2-didodecanoyl-sn-glycerol 3-phosphate [cytosol] → ADP [cytosol] + H+ [cytosol] + Phosphate [cytosol] + 1,2-didodecanoyl-sn-glycerol 3-phosphate [periplasm]
   Genes: WP_057744966.1 or WP_057745937.1

31. Phosphatidate transport via ABC system (n-C14:0, periplasm)
   ATP [cytosol] + H2O [cytosol] + 1,2-ditetradecanoyl-sn-glycerol 3-phosphate [cytosol] → ADP [cytosol] + H+ [cytosol] + Phosphate [cytosol] + 1,2-ditetradecanoyl-sn-glycerol 3-phosphate [periplasm]
   Genes: WP_057744966.1 or WP_057745937.1

32. Phosphatidate transport via ABC system (n-C16:0, periplasm)
   ATP [cytosol] + H2O [cytosol] + 1,2-dihexadecanoyl-sn-glycerol 3-phosphate [cytosol] → ADP [cytosol] + H+ [cytosol] + Phosphate [cytosol] + 1,2-dihexadecanoyl-sn-glycerol 3-phosphate [periplasm]
   Genes: WP_057744966.1 or WP_057745937.1

33. Phosphatidate transport via ABC system (n-C18:0, periplasm)
   ATP [cytosol] + H2O [cytosol] + 1,2-dioctadecanoyl-sn-glycerol 3-phosphate [cytosol] → ADP [cytosol] + H+ [cytosol] + Phosphate [cytosol] + 1,2-dioctadecanoyl-sn-glycerol 3-phosphate [periplasm]
   Genes: WP_057744966.1 or WP_057745937.1

34. Phosphatidate transport via ABC system (n-C18:1, periplasm)
   ATP [cytosol] + H2O [cytosol] + 1,2-dioctadec-11-enoyl-sn-glycerol 3-phosphate [cytosol] → ADP [cytosol] + H+ [cytosol] + Phosphate [cytosol] + 1,2-dioctadec-11-enoyl-sn-glycerol 3-phosphate [periplasm]
   Genes: WP_057744966.1 or WP_057745937.1

35. Phosphatidylethanolamine transport via ABC system (n-C12:0, periplasm)
   ATP [cytosol] + H2O [cytosol] + Phosphatidylethanolamine (didodecanoyl, n-C12:0) [cytosol] → ADP [cytosol] + H+ [cytosol] + Phosphate [cytosol] + Phosphatidylethanolamine (didodecanoyl, n-C12:0) [periplasm]
   Genes: WP_057744966.1 or WP_057745937.1

36. Phosphatidylethanolamine transport via ABC system (n-C14:0, periplasm)
   ATP [cytosol] + H2O [cytosol] + Phosphatidylethanolamine (ditetradecanoyl, n-C14:0) [cytosol] → ADP [cytosol] + H+ [cytosol] + Phosphate [cytosol] + Phosphatidylethanolamine (ditetradecanoyl, n-C14:0) [periplasm]
   Genes: WP_057744966.1 or WP_057745937.1

37. Phosphatidylethanolamine transport via ABC system (n-C14:1, periplasm)
   ATP [cytosol] + H2O [cytosol] + Phosphatidylethanolamine (ditetradec-7-enoyl, n-C14:1) [cytosol] → ADP [cytosol] + H+ [cytosol] + Phosphate [cytosol] + Phosphatidylethanolamine (ditetradec-7-enoyl, n-C14:1) [periplasm]
   Genes: WP_057744966.1 or WP_057745937.1

38. Phosphatidylethanolamine transport via ABC system (n-C16:0, periplasm)
   ATP [cytosol] + H2O [cytosol] + Phosphatidylethanolamine (dihexadecanoyl, n-C16:0) [cytosol] → ADP [cytosol] + H+ [cytosol] + Phosphate [cytosol] + Phosphatidylethanolamine (dihexadecanoyl, n-C16:0) [periplasm]
   Genes: WP_057744966.1 or WP_057745937.1

39. Phosphatidylethanolamine transport via ABC system (n-C18:0, periplasm)
   ATP [cytosol] + H2O [cytosol] + Phosphatidylethanolamine (dioctadecanoyl, n-C18:0) [cytosol] → ADP [cytosol] + H+ [cytosol] + Phosphate [cytosol] + Phosphatidylethanolamine (dioctadecanoyl, n-C18:0) [periplasm]
   Genes: WP_057744966.1 or WP_057745937.1

40. Phosphatidylethanolamine transport via ABC system (n-C18:1, periplasm)
   ATP [cytosol] + H2O [cytosol] + Phosphatidylethanolamine (dioctadec-11-enoyl, n-C18:1) [cytosol] → ADP [cytosol] + H+ [cytosol] + Phosphate [cytosol] + Phosphatidylethanolamine (dioctadec-11-enoyl, n-C18:1) [periplasm]
   Genes: WP_057744966.1 or WP_057745937.1

41. Phosphatidylglycerophosphate transport via ABC system (n-C16:1, periplasm)
   ATP [cytosol] + H2O [cytosol] + Phosphatidylglycerophosphate (dihexadec-9-enoyl, n-C16:1) [cytosol] → ADP [cytosol] + H+ [cytosol] + Phosphate [cytosol] + Phosphatidylglycerophosphate (dihexadec-9-enoyl, n-C16:1) [periplasm]
   Genes: WP_057744966.1 or WP_057745937.1

42. Phosphate transport in via three Na+ symporter (periplasm)
   3 Sodium [periplasm] + Phosphate [periplasm] → 3 Sodium [cytosol] + Phosphate [cytosol]

43. Putrescine transport via ABC system (periplasm), EC 3.6.3.31
   ATP [cytosol] + H2O [cytosol] + Putrescine [periplasm] → ADP [cytosol] + H+ [cytosol] + Phosphate [cytosol] + Putrescine [cytosol]
   Genes: WP_057743967.1

44. Spermidine transport out via proton antiport (periplasm)
   Spermidine [cytosol] + H+ [periplasm] → H+ [cytosol] + Spermidine [periplasm]
   Genes: WP_057744032.1 and WP_057747026.1

45. Glutathione export via ABC system (cytoplasm to periplasm)
   ATP [cytosol] + Reduced glutathione [cytosol] + H2O [cytosol] → ADP [cytosol] + H+ [cytosol] + Phosphate [cytosol] + Reduced glutathione [periplasm]
   Genes: WP_057745966.1 and WP_057745969.1

46. Reduced glutathione via ABC system (periplasm)
   ATP [cytosol] + H2O [cytosol] + Reduced glutathione [periplasm] → ADP [cytosol] + Reduced glutathione [cytosol] + H+ [cytosol] + Phosphate [cytosol]

Subsystem: Transport, Inner Membrane